A KEGG organism pathway
Organism: Bacillus subtilis subsp. subtilis JH642 (Prokaryotes > Bacteria > Bacilli > Bacillus)
Genes are placed on KEGG's reference pathway by orthology. The organism may not use every step.

## Reactions
  Formaldehyde => Formate. Formaldehyde + NAD+ + H2O <=> Formate + NADH + H+ (R00604, EC 1.2.1.46). Catalysed by glutathione-independent formaldehyde dehydrogenase: yycR (BSUA_04271).
  Chloroacetaldehyde => Chloroacetic acid. Chloroacetaldehyde + NAD+ + H2O <=> Chloroacetic acid + NADH + H+ (R05286, EC 1.2.1.3). Catalysed by aldehyde dehydrogenase (NAD+): dhaS (BSUA_02078), ywdH (BSUA_04032), aldY (BSUA_04122), aldX (BSUA_04228).
  Chloroacetic acid => Glycolate. Chloroacetic acid + H2O <=> Glycolate + Hydrochloric acid (R05287, EC 3.8.1.2). Catalysed by 2-haloacid dehalogenase: yfnB (BSUA_00807).
  trans-3-Chloro-2-propene-1-ol => trans-3-Chloroallyl aldehyde. trans-3-Chloro-2-propene-1-ol + NAD+ <=> trans-3-Chloroallyl aldehyde + NADH + H+ (R05233, EC 1.1.1.1). Catalysed by S-(hydroxymethyl)glutathione dehydrogenase / alcohol dehydrogenase: adhB (BSUA_02878).
  trans-3-Chloroallyl aldehyde => trans-3-Chloroacrylic acid. trans-3-Chloroallyl aldehyde + H2O <=> trans-3-Chloroacrylic acid + 2 H+ (R05237, EC 1.2.1.3). Catalysed by aldehyde dehydrogenase (NAD+): dhaS, ywdH, aldY, aldX.
  cis-3-Chloro-2-propene-1-ol => cis-3-Chloroallyl aldehyde. cis-3-Chloro-2-propene-1-ol + NAD+ <=> cis-3-Chloroallyl aldehyde + NADH + H+ (R05234, EC 1.1.1.1). Catalysed by S-(hydroxymethyl)glutathione dehydrogenase / alcohol dehydrogenase: adhB.
  cis-3-Chloroallyl aldehyde => cis-3-Chloroacrylic acid. cis-3-Chloroallyl aldehyde + H2O <=> cis-3-Chloroacrylic acid + 2 H+ (R05238, EC 1.2.1.3). Catalysed by aldehyde dehydrogenase (NAD+): dhaS, ywdH, aldY, aldX.

This pathway is Chloroalkane and chloroalkene degradation - Bacillus subtilis subsp. subtilis JH642.
KEGG pathway bsul00625
Class: Metabolism > Xenobiotics biodegradation and metabolism
